Fatty acid biosynthesis in Homo sapiens
Subsystem of model_modified (SysBioChalmers/EnzymeConstrained_humanModels), a genome-scale metabolic model of Homo sapiens. It holds 56 reactions and 17 genes.

1. HMR_0709, EC 3.1.2.2, 3.1.2.22
   H2O + palmitoyl-CoA → CoA + H+ + palmitate  (peroxisome)
   Genes: ACOT7 or ACOT2 or PPT1 or ACOT1 or PPT2 or EGFL8
   Evidence: PMID 10092594, 6151837

2. HMR_2172, EC 3.1.2.14, 3.1.2.21
   dodecanoyl-[ACP] + H2O → [ACP] + H+ + lauric acid  (cytosol)
   Genes: FASN

3. HMR_2150, EC 2.3.1.85
   [ACP] + acetyl-CoA → acetyl-[ACP] + CoA  (cytosol)
   Genes: FASN
   Evidence: PMID 11750882, 4452359, 6137188, 7567999, 7834997, 8962082

4. Acyl-[Acyl-Carrier-Protein]:Malonyl-[Acyl-Carrier-Protein] C-Acyltransferase (Decarboxylating) Fatty Acid Biosynthesis, EC 2.3.1.85
   acetyl-[ACP] + H+ + malonyl-[ACP] → [ACP] + acetoacetyl-[ACP] + CO2  (cytosol)
   Genes: FASN
   Evidence: PMID 11750882, 4452359, 6137188, 7567999, 7834997, 8962082

5. HMR_2151, EC 2.3.1.85, 2.3.1.39
   [ACP] + malonyl-CoA → CoA + malonyl-[ACP]  (cytosol)
   Genes: MCAT or FASN
   Evidence: PMID 11750882, 12882974, 4452359, 6137188, 7567999, 7834997, 8962082

6. Dodecanoyl-[Acyl-Carrier-Protein]:Malonyl-[Acyl-Carrier-Protein] C-Acyltransferase (Decarboxylating) Fatty Acid Biosynthesis, EC 2.3.1.85
   dodecanoyl-[ACP] + H+ + malonyl-[ACP] → [ACP] + 3-oxotetradecanoyl-[ACP] + CO2  (cytosol)
   Genes: FASN
   Evidence: PMID 11750882, 4452359, 6137188, 7567999, 7834997, 8962082

7. Butyryl-[Acyl-Carrier Protein]:Malonyl-[Acyl-Carrier-Protein] C-Acyltransferase (Decarboxylating) Fatty Acid Biosynthesis, EC 2.3.1.85
   butyryl-[ACP] + H+ + malonyl-[ACP] → [ACP] + 3-oxohexanoyl-[ACP] + CO2  (cytosol)
   Genes: FASN
   Evidence: PMID 11750882, 4452359, 6137188, 7567999, 7834997, 8962082

8. Hexanoyl-[Acyl-Carrier Protein]:Malonyl-[Acyl-Carrier-Protein] C-Acyltransferase (Decarboxylating) Fatty Acid Biosynthesis, EC 2.3.1.85
   H+ + hexanoyl-[ACP] + malonyl-[ACP] → [ACP] + 3-oxooctanoyl-[ACP] + CO2  (cytosol)
   Genes: FASN
   Evidence: PMID 11750882, 4452359, 6137188, 7567999, 7834997, 8962082

9. Octanoyl-[Acyl-Carrier Protein]:Malonyl-[Acyl-Carrier-Protein] C-Acyltransferase (Decarboxylating) Fatty Acid Biosynthesis, EC 2.3.1.85
   H+ + malonyl-[ACP] + octanoyl-[ACP] → [ACP] + 3-oxodecanoyl-[ACP] + CO2  (cytosol)
   Genes: FASN
   Evidence: PMID 11750882, 4452359, 6137188, 7567999, 7834997, 8962082

10. Decanoyl-[Acyl-Carrier Protein]:Malonyl-[Acyl-Carrier-Protein] C-Acyltransferase (Decarboxylating) Fatty Acid Biosynthesis, EC 2.3.1.85
   decanoyl-[ACP] + H+ + malonyl-[ACP] → [ACP] + 3-oxododecanoyl-[ACP] + CO2  (cytosol)
   Genes: FASN
   Evidence: PMID 11750882, 4452359, 6137188, 7567999, 7834997, 8962082

11. Tetradecanoyl-[Acyl-Carrier Protein]:Malonyl-[Acyl-Carrier-Protein] C-Acyltransferase (Decarboxylating) Fatty Acid Biosynthesis, EC 2.3.1.85
   H+ + malonyl-[ACP] + tetradecanoyl-[ACP] → [ACP] + 3-oxohexadecanoyl-[ACP] + CO2  (cytosol)
   Genes: FASN
   Evidence: PMID 11750882, 4452359, 6137188, 7567999, 7834997, 8962082

12. 3-Oxoacyl-Acp Synthase, Mitochondrial Polyunsaturated Fatty Acid Biosynthesis, EC 2.3.1.85
   H+ + hexadecanoyl-[ACP] + malonyl-[ACP] → [ACP] + CO2 + 3-Oxostearoyl-ACP  (cytosol)
   Genes: OXSM
   Evidence: PMID 11750882, 4452359, 6137188, 7567999, 7834997, 8962082

13. Fatty Acid Synthase Polyunsaturated Fatty Acid Biosynthesis, EC 2.3.1.85
   H+ + NADPH + 3-Oxostearoyl-ACP → NADP+ + 3-Hydroxystearoyl-ACP  (cytosol)
   Genes: FASN
   Evidence: PMID 11750882, 4452359, 6137188, 7567999, 7834997, 8962082

14. Fatty Acid Synthase Polyunsaturated Fatty Acid Biosynthesis, EC 2.3.1.85
   3-Hydroxystearoyl-ACP → H2O + (2E)-Octadecenoyl-ACP  (cytosol)
   Genes: FASN
   Evidence: PMID 7567999

15. Fatty Acid Synthase Polyunsaturated Fatty Acid Biosynthesis, EC 2.3.1.85
   H+ + NADPH + (2E)-Octadecenoyl-ACP → NADP+ + Stearoyl-ACP  (cytosol)
   Genes: FASN
   Evidence: PMID 7567999

16. HMR_2177, EC 3.1.2.14, 2.3.1.85
   H2O + tetradecanoyl-[ACP] → [ACP] + H+ + myristic acid  (cytosol)
   Genes: FASN

17. HMR_2182, EC 3.1.2.14, 2.3.1.85
   H2O + hexadecanoyl-[ACP] → [ACP] + H+ + palmitate  (cytosol)
   Genes: FASN
   Evidence: PMID 7567999

18. HMR_2248, EC 3.1.2.14, 2.3.1.85
   H2O + tridecanoyl-[ACP] → [ACP] + tridecylic acid  (cytosol)
   Genes: FASN

19. HMR_2253, EC 3.1.2.14, 2.3.1.85
   H2O + pentadecanoyl-[ACP] → [ACP] + pentadecylic acid  (cytosol)
   Genes: FASN

20. HMR_2258, EC 3.1.2.14, 2.3.1.85
   H2O + heptadecanoyl-[ACP] → [ACP] + margaric acid  (cytosol)
   Genes: FASN

21. Palmitoyl Coenzyme A Desaturase (N-C16:0CoA -> N-C16:1CoA), EC 1.14.19.1
   H+ + NADH + O2 + palmitoyl-CoA → 2 H2O + NAD+ + palmitoleoyl-CoA  (cytosol)
   Genes: SCD
   Evidence: PMID 14967823

22. RE3241, EC 2.3.1.16
   H+ + malonyl-CoA + palmitoleoyl-CoA → CO2 + CoA + 3-Oxo-Cis-9-Octadecenoyl Coenzyme A  (cytosol)
   Genes: ELOVL5 or ELOVL6 or ELOVL2
   Evidence: PMID 10970790

23. Fatty Acyl Coenzyme A Desaturase (N-C18:2CoA -> N-C18:3CoA), EC 1.14.19.1
   H+ + linolenoyl-CoA + NADH + O2 → (6Z,9Z,12Z,15Z)-octadecatetraenoyl-CoA + 2 H2O + NAD+  (cytosol)
   Genes: FADS2

24. Fatty-Acyl Coenzyme A Elongation (N-C20:4CoA), EC 2.3.1.86
   (6Z,9Z,12Z,15Z)-octadecatetraenoyl-CoA + 5 H+ + malonyl-CoA + 4 NADPH + O2 → (8Z,11Z,14Z,17Z)-eicosatetraenoyl-CoA + CO2 + CoA + 3 H2O + 4 NADP+  (cytosol)
   Genes: ELOVL5 or ELOVL6 or ELOVL2
   Evidence: PMID 11138005, 15189125

25. Fatty Acyl Coenzyme A Desaturase (N-C20:4CoA -> N-C20:5CoA), EC 1.14.19.1
   (8Z,11Z,14Z,17Z)-eicosatetraenoyl-CoA + H+ + NADH + O2 → (5Z,8Z,11Z,14Z,17Z)-eicosapentaenoyl-CoA + 2 H2O + NAD+  (cytosol)
   Genes: FADS1

26. Fatty-Acyl Coenzyme A Elongation (N-C20:5CoA), EC 2.3.1.86
   (5Z,8Z,11Z,14Z,17Z)-eicosapentaenoyl-CoA + 5 H+ + malonyl-CoA + 4 NADPH + O2 → (7Z,10Z,13Z,16Z,19Z)-docosapentaenoyl-CoA + CO2 + CoA + 3 H2O + 4 NADP+  (cytosol)
   Genes: ELOVL5 or ELOVL6 or ELOVL2
   Evidence: PMID 11138005, 15189125

27. Stearoyl Coenzyme A Desaturase (N-C18:0CoA -> N-C18:1CoA), EC 1.14.19.1
   H+ + NADH + O2 + stearoyl-CoA → 2 H2O + NAD+ + oleoyl-CoA  (cytosol)
   Genes: SCD
   Evidence: PMID 14967823

28. Fatty Acyl Coenzyme A Desaturase (N-C18:1CoA -> N-C18:2CoA), EC 1.14.99.25
   H+ + NADH + O2 + oleoyl-CoA → (6Z,9Z)-octadecadienoyl-CoA + 2 H2O + NAD+  (cytosol)
   Genes: FADS2

29. Stearoyl Coenzyme A Desaturase (N-C18:0CoA -> N-C18:1CoA), EC 1.14.19.1
   H+ + NADH + O2 + stearoyl-CoA → 2 H2O + NAD+ + 11-Octadecenoyl Coenzyme A  (cytosol)
   Genes: SCD
   Evidence: PMID 14967823

30. Fatty Acyl Coenzyme A Desaturase (N-C18:1CoA -> N-C18:2CoA), EC 1.14.19.1
   H+ + NADH + O2 + 11-Octadecenoyl Coenzyme A → (6Z,9Z)-octadecadienoyl-CoA + 2 H2O + NAD+  (cytosol)
   Genes: FADS2

31. Stearoyl Coenzyme A Desaturase (N-C18:0CoA -> N-C18:1CoA), EC 1.14.19.1
   H+ + NADH + O2 + stearoyl-CoA → (2E)-octadecenoyl-CoA + 2 H2O + NAD+  (cytosol)
   Genes: SCD
   Evidence: PMID 14967823

32. Fatty Acyl Coenzyme A Desaturase (N-C18:1CoA -> N-C18:2CoA), EC 1.14.99.25
   (2E)-octadecenoyl-CoA + H+ + NADH + O2 → (6Z,9Z)-octadecadienoyl-CoA + 2 H2O + NAD+  (cytosol)
   Genes: FADS2

33. Fatty Acyl Coenzyme A Desaturase (N-C18:2CoA -> N-C18:3CoA), EC 1.14.99.25
   H+ + linoleoyl-CoA + NADH + O2 → gamma-linolenoyl-CoA + 2 H2O + NAD+  (cytosol)
   Genes: FADS2 or FADS1

34. Fatty-Acyl Coenzyme A Elongation (N-C18:3CoA), EC 2.3.1.86
   gamma-linolenoyl-CoA + 5 H+ + malonyl-CoA + 4 NADPH + O2 → CO2 + CoA + dihomo-gamma-linolenoyl-CoA + 3 H2O + 4 NADP+  (cytosol)
   Genes: ELOVL5 or ELOVL6 or ELOVL2
   Evidence: PMID 11138005, 15189125

35. Fatty Acyl Coenzyme A Desaturase (N-C20:3CoA -> N-C20:4CoA), EC 1.14.19.1
   dihomo-gamma-linolenoyl-CoA + H+ + NADH + O2 → arachidonyl-CoA + 2 H2O + NAD+  (cytosol)
   Genes: FADS1

36. Fatty-Acyl Coenzyme A Elongation (N-C20:4CoA), EC 2.3.1.86
   arachidonyl-CoA + 5 H+ + malonyl-CoA + 4 NADPH + O2 → (7Z,10Z,13Z,16Z)-docosatetraenoyl-CoA + CO2 + CoA + 3 H2O + 4 NADP+  (cytosol)
   Genes: ELOVL5 or ELOVL6 or ELOVL2
   Evidence: PMID 11138005, 15189125

37. Fatty Acyl Coenzyme A Synthase (N-C8:0CoA), Lumped Reaction, EC 2.3.1.86
   acetyl-CoA + 9 H+ + 3 malonyl-CoA + 6 NADPH → 3 CO2 + 3 CoA + 3 H2O + 6 NADP+ + octanoyl-CoA  (cytosol)
   Genes: FASN
   Evidence: PMID 11756679, 15507492, 2669958

38. (3R)-3-Hydroxytetradecanoyl-[Acyl-Carrier-Protein]:NADP+ Oxidoreductase Fatty Acid Biosynthesis, EC 2.3.1.85
   HMA + NADP+ → 3-oxotetradecanoyl-[ACP] + NADPH  (cytosol)
   Genes: FASN
   Evidence: PMID 11750882, 4452359, 6137188, 7567999, 7834997, 8962082

39. RE0569
   H+ + malonyl-CoA + eicosanoyl-CoA → CO2 + CoA + 3-oxodocosanoyl-CoA  (extracellular)
   Genes: LOXL2
   Evidence: PMID 10479480

40. RE3241, EC 2.3.1.16
   H+ + malonyl-CoA + palmitoleoyl-CoA → CO2 + CoA + 3-Oxo-Cis-9-Octadecenoyl Coenzyme A  (endoplasmic reticulum)
   Genes: ELOVL5 or ELOVL1 or ELOVL6 or ELOVL2
   Evidence: PMID 10970790

41. RE3242, EC 4.2.1.17
   H+ + NADPH + 3-Oxo-Cis-9-Octadecenoyl Coenzyme A ⇌ NADP+ + 3(S)-Hydroxy-Cis-9-Octadecenoyl Coenzyme A  (endoplasmic reticulum)
   Genes: ELOVL1
   Evidence: PMID 10970790

42. RE3243, EC 4.2.1.17
   3(S)-Hydroxy-Cis-9-Octadecenoyl Coenzyme A ⇌ H2O + Trans,Cis-2,9-Octadecadienoyl Coenzyme A  (endoplasmic reticulum)
   Genes: ELOVL1
   Evidence: PMID 10970790, 11567032, 2114179

43. RE3244
   H+ + NADPH + Trans,Cis-2,9-Octadecadienoyl Coenzyme A ⇌ NADP+ + oleoyl-CoA  (endoplasmic reticulum)
   Genes: ELOVL1
   Evidence: PMID 10970790

44. RE3224
   H+ + malonyl-CoA + oleoyl-CoA → CO2 + CoA + 3-oxo-11-cis-eicosenoyl-CoA  (endoplasmic reticulum)
   Genes: ELOVL5 or ELOVL1 or ELOVL6 or ELOVL2
   Evidence: PMID 10970790

45. RE3227
   H+ + NADPH + 3-oxo-11-cis-eicosenoyl-CoA ⇌ NADP+ + 3(S)-hydroxy-11-cis-eicosenoyl-CoA  (endoplasmic reticulum)
   Genes: ELOVL1
   Evidence: PMID 10970790

46. RE3228
   3(S)-hydroxy-11-cis-eicosenoyl-CoA ⇌ H2O + trans,cis-2,11-eicosadienoyl-CoA  (endoplasmic reticulum)
   Genes: ELOVL1
   Evidence: PMID 10970790

47. RE3229
   H+ + NADPH + trans,cis-2,11-eicosadienoyl-CoA ⇌ (11Z)-eicosenoyl-CoA + NADP+  (endoplasmic reticulum)
   Genes: ELOVL1
   Evidence: PMID 10970790

48. RE3225
   (11Z)-eicosenoyl-CoA + H+ + malonyl-CoA → CO2 + CoA + 3-oxo-13cis-docosenoyl-CoA  (endoplasmic reticulum)
   Genes: ELOVL5 or ELOVL1 or ELOVL6 or ELOVL2
   Evidence: PMID 10970790

49. RE3230
   H+ + NADPH + 3-oxo-13cis-docosenoyl-CoA ⇌ NADP+ + 3(S)-hydroxy-13-cis-docosenoyl-CoA  (endoplasmic reticulum)
   Genes: ELOVL1
   Evidence: PMID 10970790

50. RE3231
   3(S)-hydroxy-13-cis-docosenoyl-CoA ⇌ H2O + trans,cis-2,13-docosadienoyl-CoA  (endoplasmic reticulum)
   Genes: ELOVL1
   Evidence: PMID 10970790

51. RE3232
   H+ + NADPH + trans,cis-2,13-docosadienoyl-CoA ⇌ (13Z)-docosenoyl-CoA + NADP+  (endoplasmic reticulum)
   Genes: ELOVL1
   Evidence: PMID 10970790

52. RE3226
   (13Z)-docosenoyl-CoA + H+ + malonyl-CoA → CO2 + CoA + 3-oxo-cis-15-tetracosaenoyl-CoA  (endoplasmic reticulum)
   Genes: ELOVL5 or ELOVL1 or ELOVL6 or ELOVL2
   Evidence: PMID 10970790

53. RE3234, EC 1.1.1.35
   H+ + NADPH + 3-oxo-cis-15-tetracosaenoyl-CoA ⇌ NADP+ + 3(S)-hydroxy-cis-15-tetracosaenoyl-CoA  (endoplasmic reticulum)
   Genes: ELOVL1
   Evidence: PMID 10970790

54. RE3235, EC 1.1.1.35
   3(S)-hydroxy-cis-15-tetracosaenoyl-CoA ⇌ H2O + trans,cis-2,15-tetracosadienoyl-CoA  (endoplasmic reticulum)
   Genes: ELOVL1
   Evidence: PMID 10970790

55. RE3236
   H+ + NADPH + trans,cis-2,15-tetracosadienoyl-CoA ⇌ (15Z)-tetracosenoyl-CoA + NADP+  (endoplasmic reticulum)
   Genes: ELOVL1
   Evidence: PMID 10970790

56. Desaturation of Myristic Acid to 9-Tetradecenoic Acid, EC 1.14.19.1
   H+ + myristoyl-CoA + NADH + O2 → 2 H2O + NAD+ + Tetradecenoyl Coenzyme A (N-C14:1)  (cytosol)
   Genes: FADS2